Transport in Komagataella phaffii GS115 (part 11 of 31)
Subsystem of modelPP_COL (edkerk/pcSecYeastSpecies), a genome-scale metabolic model of Komagataella phaffii GS115. It holds 6211 reactions and 186 genes.
The model file names no subsystems; reactions are grouped by the subsystem or pathway that their identifiers have in BiGG, VMH, KEGG or MetaCyc, so a group may be only a fragment of its pathway.

- PAS_chr1-4_0663_peptide [cytoplasm] => PAS_chr1-4_0663_peptide [peroxisome]. Importing PAS_chr1-4_0663 into p, no gene assigned.
- PAS_chr1-4_0663_subunit [peroxisome] => PAS_chr1-4_0663_subunit [cytoplasm]. export PAS_chr1-4_0663 subunit from p, no gene assigned.
- PAS_chr1-4_0663_subunit [peroxisome] => PAS_chr1-4_0663_subunit [cytoplasm]. export PAS_chr1-4_0663 subunit from p, no gene assigned.
- 7 H2O [cytoplasm] + 7 ATP [cytoplasm] + PAS_chr1-4_0673_translocate_3 [cytoplasm] => 7 H+ [cytoplasm] + 7 Phosphate [cytoplasm] + 7 ADP [cytoplasm] + PAS_chr1-4_0673 [endoplasmic reticulum]. PAS_chr1-4_0673_Post_translation_PSTA_sec_BIP_NEFS_complex, no gene assigned.
- H2O [cytoplasm] + PAS_chr1-4_0673_translocate_3 [cytoplasm] => PAS_chr1-4_0673 [endoplasmic reticulum] + PAS_chr1-4_0673_sp [endoplasmic reticulum]. PAS_chr1-4_0673_Signal peptidase, no gene assigned.
- PAS_chr1-4_0673_sp [endoplasmic reticulum] => PAS_chr1-4_0673_sp [cytoplasm]. PAS_chr1-4_0673_export sp to cytosol, no gene assigned.
- 8 Ubiquitin_for_Transfer [cytoplasm] + PAS_chr1-4_0673_misf_G5 [endoplasmic reticulum] => 8 Ubiquitin [cytoplasm] + PAS_chr1-4_0673_misf_G6 [cytoplasm]. PAS_chr1-4_0673_ERADM_sec_Sbh1p_Sss1p_Ssh1p_Cdc48p_Ubx2p_Ufd1p_Npl4p_complex, no gene assigned.
- PAS_chr1-4_0673_COP_coated [endoplasmic reticulum] => PAS_chr1-4_0673_COP_coated [cytoplasm]. PAS_chr1-4_0673_COPII_common_ERGLA_Sec12p_Sar1p_Sec23p_Sec24p_Erv29p COPII formation, no gene assigned.
- H2O [cytoplasm] + GTP [cytoplasm] + PAS_chr1-4_0673_COP_coated [cytoplasm] => H+ [cytoplasm] + Phosphate [cytoplasm] + GDP [cytoplasm] + PAS_chr1-4_0673 [Golgi]. PAS_chr1-4_0673_COPII_common_ERGLA_Ypt1p_Uso1p_bug1p_Bet3p_Bet5p_Trs20p_Trs23p_Trs31p_Trs33p COPII fusion, no gene assigned.
- 2 H2O [cytoplasm] + 2 GTP [cytoplasm] + PAS_chr1-4_0673_mature [Golgi] => 2 H+ [cytoplasm] + 2 Phosphate [cytoplasm] + 2 GDP [cytoplasm] + PAS_chr1-4_0673_mature_COPI_G1 [cytoplasm]. PAS chr1-4 0673 mature GLER COPI formation Arf1p Gea2p Rer1p Erd2p Cop1p Sec26p Sec27p Sec21p Ret2p Sec28p Ret3p, no gene assigned.
- PAS_chr1-4_0673_mature_COPI_G1 [cytoplasm] => PAS_chr1-4_0673_mature [endoplasmic reticulum]. PAS chr1-4 0673 mature GLER COPI uncoating and fission Rer1p Ret2p Cop1p Sec27p Sec21p Bet1p, no gene assigned.
- PAS_chr1-4_0673_mature [endoplasmic reticulum] => PAS_chr1-4_0673_folding [endoplasmic reticulum membrane]. PAS_chr1-4_0673_mature_GLER3_final demand, no gene assigned.
- PAS_chr1-4_0673_folding [endoplasmic reticulum membrane] => DEDOLS_no_1_fwd_complex [cytoplasm]. DEDOLS_no_1_fwd_complex_formation, no gene assigned.
- PAS_chr1-4_0673_folding [endoplasmic reticulum membrane] => DEDOLS_no_1_rvs_complex [cytoplasm]. DEDOLS_no_1_rvs_complex_formation, no gene assigned.
- PAS_chr1-4_0673_folding [endoplasmic reticulum membrane] => 3OASTO_no_1_fwd_complex [cytoplasm]. 3OASTO_no_1_fwd_complex_formation, no gene assigned.
- PAS_chr1-4_0673_folding [endoplasmic reticulum membrane] => 3OASTO_no_1_rvs_complex [cytoplasm]. 3OASTO_no_1_rvs_complex_formation, no gene assigned.
- PAS_chr1-4_0675_peptide [cytoplasm] => PAS_chr1-4_0675_peptide [mitochondrion]. Importing PAS_chr1-4_0675 into m, no gene assigned.
- PAS_chr1-4_0675_subunit [mitochondrion] => PAS_chr1-4_0675_subunit [cytoplasm]. export PAS_chr1-4_0675 subunit from m, no gene assigned.
- PAS_chr1-4_0675_subunit [mitochondrion] => PAS_chr1-4_0675_subunit [cytoplasm]. export PAS_chr1-4_0675 subunit from m, no gene assigned.
- 19 H2O [cytoplasm] + 19 ATP [cytoplasm] + PAS_chr1-4_0685_translocate_3 [cytoplasm] => 19 H+ [cytoplasm] + 19 Phosphate [cytoplasm] + 19 ADP [cytoplasm] + PAS_chr1-4_0685 [endoplasmic reticulum]. PAS_chr1-4_0685_Post_translation_PSTA_sec_BIP_NEFS_complex, no gene assigned.
- H2O [cytoplasm] + PAS_chr1-4_0685_translocate_3 [cytoplasm] => PAS_chr1-4_0685 [endoplasmic reticulum] + PAS_chr1-4_0685_sp [endoplasmic reticulum]. PAS_chr1-4_0685_Signal peptidase, no gene assigned.
- PAS_chr1-4_0685_sp [endoplasmic reticulum] => PAS_chr1-4_0685_sp [cytoplasm]. PAS_chr1-4_0685_export sp to cytosol, no gene assigned.
- 8 Ubiquitin_for_Transfer [cytoplasm] + PAS_chr1-4_0685_M9_misf_G5 [endoplasmic reticulum] => 8 Ubiquitin [cytoplasm] + PAS_chr1-4_0685_M9_misf_G6 [cytoplasm]. PAS chr1-4 0685 M9 ERADM sec Sbh1p Sss1p Ssh1p Cdc48p Ubx2p Ufd1p Npl4p complex, no gene assigned.
- PAS_chr1-4_0685_M9_misf_G6 [cytoplasm] => 2 N-Acetyl-D-glucosamine 1-phosphate [cytoplasm] + 7 D-Mannose [endoplasmic reticulum] + PAS_chr1-4_0685_misfolding [cytoplasm]. PAS chr1-4 0685 M9 ERAD sec Dsk2p Rad23p Png1p Uba1p complex, no gene assigned.
- PAS_chr1-4_0685_M8_COP_coated [endoplasmic reticulum] => PAS_chr1-4_0685_M8_COP_coated [cytoplasm]. PAS_chr1-4_0685_M8_COPII_common_ERGLA_Sec12p_Sar1p_Sec23p_Sec24p_Erv29p COPII formation, no gene assigned.
- H2O [cytoplasm] + GTP [cytoplasm] + PAS_chr1-4_0685_M8_COP_coated [cytoplasm] => H+ [cytoplasm] + Phosphate [cytoplasm] + GDP [cytoplasm] + PAS_chr1-4_0685_M8 [Golgi]. PAS_chr1-4_0685_M8_COPII_common_ERGLA_Ypt1p_Uso1p_bug1p_Bet3p_Bet5p_Trs20p_Trs23p_Trs31p_Trs33p COPII fusion, no gene assigned.
- 2 H2O [cytoplasm] + 2 GTP [cytoplasm] + PAS_chr1-4_0685_M8_GNG_G4_mature [Golgi] => 2 H+ [cytoplasm] + 2 Phosphate [cytoplasm] + 2 GDP [cytoplasm] + PAS_chr1-4_0685_M8_GNG_G4_mature_COPI_G1 [cytoplasm]. PAS chr1-4 0685 M8 GNG G4 mature GLER COPI formation Arf1p Gea2p Rer1p Erd2p Cop1p Sec26p Sec27p Sec21p Ret2p Sec28p Ret3p, no gene assigned.
- PAS_chr1-4_0685_M8_GNG_G4_mature_COPI_G1 [cytoplasm] => PAS_chr1-4_0685_mature [endoplasmic reticulum]. PAS chr1-4 0685 M8 GNG G4 mature GLER COPI uncoating and fission Rer1p Ret2p Cop1p Sec27p Sec21p Bet1p, no gene assigned.
- PAS_chr1-4_0685_mature [endoplasmic reticulum] => PAS_chr1-4_0685_folding [endoplasmic reticulum membrane]. PAS_chr1-4_0685_M8_GNG_G4_mature_GLER3_final demand, no gene assigned.
- 15 H2O [cytoplasm] + 15 ATP [cytoplasm] + PAS_chr1-4_0696_translocate_3 [cytoplasm] => 15 H+ [cytoplasm] + 15 Phosphate [cytoplasm] + 15 ADP [cytoplasm] + PAS_chr1-4_0696 [endoplasmic reticulum]. PAS_chr1-4_0696_Post_translation_PSTA_sec_BIP_NEFS_complex, no gene assigned.
- H2O [cytoplasm] + PAS_chr1-4_0696_translocate_3 [cytoplasm] => PAS_chr1-4_0696 [endoplasmic reticulum] + PAS_chr1-4_0696_sp [endoplasmic reticulum]. PAS_chr1-4_0696_Signal peptidase, no gene assigned.
- PAS_chr1-4_0696_sp [endoplasmic reticulum] => PAS_chr1-4_0696_sp [cytoplasm]. PAS_chr1-4_0696_export sp to cytosol, no gene assigned.
- 8 Ubiquitin_for_Transfer [cytoplasm] + PAS_chr1-4_0696_M9_misf_G5 [endoplasmic reticulum] => 8 Ubiquitin [cytoplasm] + PAS_chr1-4_0696_M9_misf_G6 [cytoplasm]. PAS_chr1-4_0696_M9_Survaliancecplx formation of misfoled protein_Yos9p_Hrd1p_Hrd3p, no gene assigned.
- PAS_chr1-4_0696_M9_misf_G6 [cytoplasm] => 2 N-Acetyl-D-glucosamine 1-phosphate [cytoplasm] + 7 D-Mannose [endoplasmic reticulum] + PAS_chr1-4_0696_misfolding [cytoplasm]. PAS chr1-4 0696 M9 ERAD sec Dsk2p Rad23p Png1p Uba1p complex, no gene assigned.
- PAS_chr1-4_0696_M8_COP_coated [endoplasmic reticulum] => PAS_chr1-4_0696_M8_COP_coated [cytoplasm]. PAS_chr1-4_0696_M8_COPII_common_ERGLA_Sec12p_Sar1p_Sec23p_Sec24p_Erv29p COPII formation, no gene assigned.
- H2O [cytoplasm] + GTP [cytoplasm] + PAS_chr1-4_0696_M8_COP_coated [cytoplasm] => H+ [cytoplasm] + Phosphate [cytoplasm] + GDP [cytoplasm] + PAS_chr1-4_0696_M8 [Golgi]. PAS_chr1-4_0696_M8_COPII_common_ERGLA_Ypt1p_Uso1p_bug1p_Bet3p_Bet5p_Trs20p_Trs23p_Trs31p_Trs33p COPII fusion, no gene assigned.
- PAS_chr1-4_0696_M8_GNG_G4_mature [Golgi] => PAS_chr1-4_0696_folding [Golgi membrane]. PAS chr1-4 0696 M8 GNG G4 mature transportFromGolgiToOthercompartment, no gene assigned.
- PAS_chr1-4_0696_folding [Golgi membrane] => BMTer_no_13_fwd_complex [cytoplasm]. BMTer_no_13_fwd_complex_formation, no gene assigned.
- PAS_chr1-4_0696_folding [Golgi membrane] => GPIMTer_no_12_fwd_complex [cytoplasm]. GPIMTer_no_12_fwd_complex_formation, no gene assigned.
- PAS_chr1-4_0696_folding [Golgi membrane] => H5MTer_no_12_fwd_complex [cytoplasm]. H5MTer_no_12_fwd_complex_formation, no gene assigned.
- PAS_chr1-4_0696_folding [Golgi membrane] => H6MTer_no_13_fwd_complex [cytoplasm]. H6MTer_no_13_fwd_complex_formation, no gene assigned.
- PAS_chr1-4_0696_folding [Golgi membrane] => H6MTer_no_13_rvs_complex [cytoplasm]. H6MTer_no_13_rvs_complex_formation, no gene assigned.
- PAS_chr1-4_0703_peptide [cytoplasm] => PAS_chr1-4_0703_peptide [nucleus]. Importing PAS_chr1-4_0703 into n, no gene assigned.
- PAS_chr1-4_0703_subunit [nucleus] => PAS_chr1-4_0703_subunit [cytoplasm]. export PAS_chr1-4_0703 subunit from n, no gene assigned.
- PAS_chr1-4_0703_subunit [nucleus] => PAS_chr1-4_0703_subunit [cytoplasm]. export PAS_chr1-4_0703 subunit from n, no gene assigned.
- 15 H2O [cytoplasm] + 15 ATP [cytoplasm] + PAS_chr2-1_0049_translocate_3 [cytoplasm] => 15 H+ [cytoplasm] + 15 Phosphate [cytoplasm] + 15 ADP [cytoplasm] + PAS_chr2-1_0049 [endoplasmic reticulum]. PAS_chr2-1_0049_Post_translation_PSTA_sec_BIP_NEFS_complex, no gene assigned.
- H2O [cytoplasm] + PAS_chr2-1_0049_translocate_3 [cytoplasm] => PAS_chr2-1_0049 [endoplasmic reticulum] + PAS_chr2-1_0049_sp [endoplasmic reticulum]. PAS_chr2-1_0049_Signal peptidase, no gene assigned.
- PAS_chr2-1_0049_sp [endoplasmic reticulum] => PAS_chr2-1_0049_sp [cytoplasm]. PAS_chr2-1_0049_export sp to cytosol, no gene assigned.
- 8 Ubiquitin_for_Transfer [cytoplasm] + PAS_chr2-1_0049_M9_misf_G5 [endoplasmic reticulum] => 8 Ubiquitin [cytoplasm] + PAS_chr2-1_0049_M9_misf_G6 [cytoplasm]. PAS_chr2-1_0049_M9_Survaliancecplx formation of misfoled protein_Yos9p_Hrd1p_Hrd3p, no gene assigned.
- PAS_chr2-1_0049_M9_misf_G6 [cytoplasm] => 2 N-Acetyl-D-glucosamine 1-phosphate [cytoplasm] + 7 D-Mannose [endoplasmic reticulum] + PAS_chr2-1_0049_misfolding [cytoplasm]. PAS chr2-1 0049 M9 ERAD sec Dsk2p Rad23p Png1p Uba1p complex, no gene assigned.
- PAS_chr2-1_0049_M8_COP_coated [endoplasmic reticulum] => PAS_chr2-1_0049_M8_COP_coated [cytoplasm]. PAS_chr2-1_0049_M8_COPII_common_ERGLA_Sec12p_Sar1p_Sec23p_Sec24p_Erv29p COPII formation, no gene assigned.
- H2O [cytoplasm] + GTP [cytoplasm] + PAS_chr2-1_0049_M8_COP_coated [cytoplasm] => H+ [cytoplasm] + Phosphate [cytoplasm] + GDP [cytoplasm] + PAS_chr2-1_0049_M8 [Golgi]. PAS_chr2-1_0049_M8_COPII_common_ERGLA_Ypt1p_Uso1p_bug1p_Bet3p_Bet5p_Trs20p_Trs23p_Trs31p_Trs33p COPII fusion, no gene assigned.
- H2O [cytoplasm] + GTP [cytoplasm] + PAS_chr2-1_0049_M8_GNG_G4_mature [Golgi] => H+ [cytoplasm] + Phosphate [cytoplasm] + GDP [cytoplasm] + PAS_chr2-1_0049_folding [cell envelope]. PAS chr2-1 0049 M8 GNG G4 mature LDSV Arf1p Sec3p Sec5p Sec6p Sec8p Sec10p Sec15p Exo70p Exo84p Sec4p Chc1p Clc1p, no gene assigned.
- PAS_chr2-1_0049_folding [cell envelope] => CRNt_no_1_fwd_complex [cytoplasm]. CRNt_no_1_fwd_complex_formation, no gene assigned.
- PAS_chr2-1_0049_folding [cell envelope] => CRNt_no_1_rvs_complex [cytoplasm]. CRNt_no_1_rvs_complex_formation, no gene assigned.
- 18 H2O [cytoplasm] + 18 ATP [cytoplasm] + PAS_chr2-1_0055_translocate_3 [cytoplasm] => 18 H+ [cytoplasm] + 18 Phosphate [cytoplasm] + 18 ADP [cytoplasm] + PAS_chr2-1_0055 [endoplasmic reticulum]. PAS_chr2-1_0055_Post_translation_PSTA_sec_BIP_NEFS_complex, no gene assigned.
- H2O [cytoplasm] + PAS_chr2-1_0055_translocate_3 [cytoplasm] => PAS_chr2-1_0055 [endoplasmic reticulum] + PAS_chr2-1_0055_sp [endoplasmic reticulum]. PAS_chr2-1_0055_Signal peptidase, no gene assigned.
- PAS_chr2-1_0055_sp [endoplasmic reticulum] => PAS_chr2-1_0055_sp [cytoplasm]. PAS_chr2-1_0055_export sp to cytosol, no gene assigned.
- 8 Ubiquitin_for_Transfer [cytoplasm] + PAS_chr2-1_0055_OG_M1_misf_G5 [endoplasmic reticulum] => 8 Ubiquitin [cytoplasm] + PAS_chr2-1_0055_OG_M1_misf_G6 [cytoplasm]. PAS_chr2-1_0055_OG_M1_Survaliancecplx formation of misfoled protein_Yos9p_Hrd1p_Hrd3p, no gene assigned.
- PAS_chr2-1_0055_OG_M1_misf_G6 [cytoplasm] => D-Mannose [endoplasmic reticulum] + PAS_chr2-1_0055_misfolding [cytoplasm]. PAS chr2-1 0055 OG M1 ERAD sec Dsk2p Rad23p Png1p Uba1p complex, no gene assigned.
- PAS_chr2-1_0055_OG_M1_COP_coated [endoplasmic reticulum] => PAS_chr2-1_0055_OG_M1_COP_coated [cytoplasm]. PAS_chr2-1_0055_OG_M1_COPII_common_ERGLA_Sec12p_Sar1p_Sec23p_Sec24p_Erv29p COPII formation, no gene assigned.
- H2O [cytoplasm] + GTP [cytoplasm] + PAS_chr2-1_0055_OG_M1_COP_coated [cytoplasm] => H+ [cytoplasm] + Phosphate [cytoplasm] + GDP [cytoplasm] + PAS_chr2-1_0055_OG_M1 [Golgi]. PAS_chr2-1_0055_OG_M1_COPII_common_ERGLA_Ypt1p_Uso1p_bug1p_Bet3p_Bet5p_Trs20p_Trs23p_Trs31p_Trs33p COPII fusion, no gene assigned.
- H2O [cytoplasm] + GTP [cytoplasm] + PAS_chr2-1_0055_OG_M1_GOG_G1_mature [Golgi] => H+ [cytoplasm] + Phosphate [cytoplasm] + GDP [cytoplasm] + PAS_chr2-1_0055_folding [cell envelope]. PAS chr2-1 0055 OG M1 GOG G1 mature LDSV Arf1p Sec3p Sec5p Sec6p Sec8p Sec10p Sec15p Exo70p Exo84p Sec4p Chc1p Clc1p, no gene assigned.
- PAS_chr2-1_0055_folding [cell envelope] => UREA2t2_no_1_fwd_complex [cytoplasm]. UREA2t2_no_1_fwd_complex_formation, no gene assigned.
- PAS_chr2-1_0055_folding [cell envelope] => UREA2t2_no_1_rvs_complex [cytoplasm]. UREA2t2_no_1_rvs_complex_formation, no gene assigned.
- PAS_chr2-1_0055_folding [cell envelope] => UREAt_no_1_fwd_complex [cytoplasm]. UREAt_no_1_fwd_complex_formation, no gene assigned.
- 38 H2O [cytoplasm] + 38 ATP [cytoplasm] + PAS_chr2-1_0057_translocate_3 [cytoplasm] => 38 H+ [cytoplasm] + 38 Phosphate [cytoplasm] + 38 ADP [cytoplasm] + PAS_chr2-1_0057 [endoplasmic reticulum]. PAS_chr2-1_0057_Post_translation_PSTA_sec_BIP_NEFS_complex, no gene assigned.
- H2O [cytoplasm] + PAS_chr2-1_0057_translocate_3 [cytoplasm] => PAS_chr2-1_0057 [endoplasmic reticulum] + PAS_chr2-1_0057_sp [endoplasmic reticulum]. PAS_chr2-1_0057_Signal peptidase, no gene assigned.
- PAS_chr2-1_0057_sp [endoplasmic reticulum] => PAS_chr2-1_0057_sp [cytoplasm]. PAS_chr2-1_0057_export sp to cytosol, no gene assigned.
- 8 Ubiquitin_for_Transfer [cytoplasm] + PAS_chr2-1_0057_M9_misf_G5 [endoplasmic reticulum] => 8 Ubiquitin [cytoplasm] + PAS_chr2-1_0057_M9_misf_G6 [cytoplasm]. PAS_chr2-1_0057_M9_Survaliancecplx formation of misfoled protein_Yos9p_Hrd1p_Hrd3p, no gene assigned.
- PAS_chr2-1_0057_M9_misf_G6 [cytoplasm] => 4 N-Acetyl-D-glucosamine 1-phosphate [cytoplasm] + 14 D-Mannose [endoplasmic reticulum] + PAS_chr2-1_0057_misfolding [cytoplasm]. PAS chr2-1 0057 M9 ERAD sec Dsk2p Rad23p Png1p Uba1p complex, no gene assigned.
- PAS_chr2-1_0057_M8_COP_coated [endoplasmic reticulum] => PAS_chr2-1_0057_M8_COP_coated [cytoplasm]. PAS_chr2-1_0057_M8_COPII_common_ERGLA_Sec12p_Sar1p_Sec23p_Sec24p_Erv29p COPII formation, no gene assigned.
- H2O [cytoplasm] + GTP [cytoplasm] + PAS_chr2-1_0057_M8_COP_coated [cytoplasm] => H+ [cytoplasm] + Phosphate [cytoplasm] + GDP [cytoplasm] + PAS_chr2-1_0057_M8 [Golgi]. PAS_chr2-1_0057_M8_COPII_common_ERGLA_Ypt1p_Uso1p_bug1p_Bet3p_Bet5p_Trs20p_Trs23p_Trs31p_Trs33p COPII fusion, no gene assigned.
- H2O [cytoplasm] + GTP [cytoplasm] + PAS_chr2-1_0057_M8_GNG_G4_mature [Golgi] => H+ [cytoplasm] + Phosphate [cytoplasm] + GDP [cytoplasm] + PAS_chr2-1_0057_folding [cell envelope]. PAS chr2-1 0057 M8 GNG G4 mature LDSV Arf1p Sec3p Sec5p Sec6p Sec8p Sec10p Sec15p Exo70p Exo84p Sec4p Chc1p Clc1p, no gene assigned.
- PAS_chr2-1_0057_folding [cell envelope] => NTP1_no_14_fwd_complex [cytoplasm]. NTP1_no_14_fwd_complex_formation, no gene assigned.
- 30 H2O [cytoplasm] + 30 ATP [cytoplasm] + PAS_chr2-1_0065_translocate_3 [cytoplasm] => 30 H+ [cytoplasm] + 30 Phosphate [cytoplasm] + 30 ADP [cytoplasm] + PAS_chr2-1_0065 [endoplasmic reticulum]. PAS_chr2-1_0065_Post_translation_PSTA_sec_BIP_NEFS_complex, no gene assigned.
- H2O [cytoplasm] + PAS_chr2-1_0065_translocate_3 [cytoplasm] => PAS_chr2-1_0065 [endoplasmic reticulum] + PAS_chr2-1_0065_sp [endoplasmic reticulum]. PAS_chr2-1_0065_Signal peptidase, no gene assigned.
- PAS_chr2-1_0065_sp [endoplasmic reticulum] => PAS_chr2-1_0065_sp [cytoplasm]. PAS_chr2-1_0065_export sp to cytosol, no gene assigned.
- 8 Ubiquitin_for_Transfer [cytoplasm] + PAS_chr2-1_0065_M9_misf_G5 [endoplasmic reticulum] => 8 Ubiquitin [cytoplasm] + PAS_chr2-1_0065_M9_misf_G6 [cytoplasm]. PAS_chr2-1_0065_M9_Survaliancecplx formation of misfoled protein_Yos9p_Hrd1p_Hrd3p, no gene assigned.
- PAS_chr2-1_0065_M9_misf_G6 [cytoplasm] => 2 N-Acetyl-D-glucosamine 1-phosphate [cytoplasm] + 7 D-Mannose [endoplasmic reticulum] + PAS_chr2-1_0065_misfolding [cytoplasm]. PAS chr2-1 0065 M9 ERAD sec Dsk2p Rad23p Png1p Uba1p complex, no gene assigned.
- PAS_chr2-1_0065_M8_COP_coated [endoplasmic reticulum] => PAS_chr2-1_0065_M8_COP_coated [cytoplasm]. PAS_chr2-1_0065_M8_COPII_common_ERGLA_Sec12p_Sar1p_Sec23p_Sec24p_Erv29p COPII formation, no gene assigned.
- H2O [cytoplasm] + GTP [cytoplasm] + PAS_chr2-1_0065_M8_COP_coated [cytoplasm] => H+ [cytoplasm] + Phosphate [cytoplasm] + GDP [cytoplasm] + PAS_chr2-1_0065_M8 [Golgi]. PAS_chr2-1_0065_M8_COPII_common_ERGLA_Ypt1p_Uso1p_bug1p_Bet3p_Bet5p_Trs20p_Trs23p_Trs31p_Trs33p COPII fusion, no gene assigned.
- H2O [cytoplasm] + GTP [cytoplasm] + PAS_chr2-1_0065_M8_GNG_G4_mature [Golgi] => H+ [cytoplasm] + Phosphate [cytoplasm] + GDP [cytoplasm] + PAS_chr2-1_0065_folding [cell envelope]. PAS chr2-1 0065 M8 GNG G4 mature LDSV Arf1p Sec3p Sec5p Sec6p Sec8p Sec10p Sec15p Exo70p Exo84p Sec4p Chc1p Clc1p, no gene assigned.
- PAS_chr2-1_0065_folding [cell envelope] => CHTNS_no_3_fwd_complex [cytoplasm]. CHTNS_no_3_fwd_complex_formation, no gene assigned.
- 12 H2O [cytoplasm] + 12 ATP [cytoplasm] + PAS_chr2-1_0072_translocate_3 [cytoplasm] => 12 H+ [cytoplasm] + 12 Phosphate [cytoplasm] + 12 ADP [cytoplasm] + PAS_chr2-1_0072 [endoplasmic reticulum]. PAS_chr2-1_0072_Post_translation_PSTA_sec_BIP_NEFS_complex, no gene assigned.
- H2O [cytoplasm] + PAS_chr2-1_0072_translocate_3 [cytoplasm] => PAS_chr2-1_0072 [endoplasmic reticulum] + PAS_chr2-1_0072_sp [endoplasmic reticulum]. PAS_chr2-1_0072_Signal peptidase, no gene assigned.
- PAS_chr2-1_0072_sp [endoplasmic reticulum] => PAS_chr2-1_0072_sp [cytoplasm]. PAS_chr2-1_0072_export sp to cytosol, no gene assigned.
- 8 Ubiquitin_for_Transfer [cytoplasm] + PAS_chr2-1_0072_misf_G5 [endoplasmic reticulum] => 8 Ubiquitin [cytoplasm] + PAS_chr2-1_0072_misf_G6 [cytoplasm]. PAS_chr2-1_0072_ERADM_sec_Sbh1p_Sss1p_Ssh1p_Cdc48p_Ubx2p_Ufd1p_Npl4p_complex, no gene assigned.
- PAS_chr2-1_0072_COP_coated [endoplasmic reticulum] => PAS_chr2-1_0072_COP_coated [cytoplasm]. PAS_chr2-1_0072_COPII_common_ERGLA_Sec12p_Sar1p_Sec23p_Sec24p_Erv29p COPII formation, no gene assigned.
- H2O [cytoplasm] + GTP [cytoplasm] + PAS_chr2-1_0072_COP_coated [cytoplasm] => H+ [cytoplasm] + Phosphate [cytoplasm] + GDP [cytoplasm] + PAS_chr2-1_0072 [Golgi]. PAS_chr2-1_0072_COPII_common_ERGLA_Ypt1p_Uso1p_bug1p_Bet3p_Bet5p_Trs20p_Trs23p_Trs31p_Trs33p COPII fusion, no gene assigned.
- 2 H2O [cytoplasm] + 2 GTP [cytoplasm] + PAS_chr2-1_0072_mature [Golgi] => 2 H+ [cytoplasm] + 2 Phosphate [cytoplasm] + 2 GDP [cytoplasm] + PAS_chr2-1_0072_mature_COPI_G1 [cytoplasm]. PAS chr2-1 0072 mature GLER COPI formation Arf1p Gea2p Rer1p Erd2p Cop1p Sec26p Sec27p Sec21p Ret2p Sec28p Ret3p, no gene assigned.
- PAS_chr2-1_0072_mature_COPI_G1 [cytoplasm] => PAS_chr2-1_0072_mature [endoplasmic reticulum]. PAS chr2-1 0072 mature GLER COPI uncoating and fission Rer1p Ret2p Cop1p Sec27p Sec21p Bet1p, no gene assigned.
- PAS_chr2-1_0072_mature [endoplasmic reticulum] => PAS_chr2-1_0072_folding [endoplasmic reticulum membrane]. PAS_chr2-1_0072_mature_GLER3_final demand, no gene assigned.
- PAS_chr2-1_0072_folding [endoplasmic reticulum membrane] => DESAT182_no_1_fwd_complex [cytoplasm]. DESAT182_no_1_fwd_complex_formation, no gene assigned.
- PAS_chr2-1_0072_folding [endoplasmic reticulum membrane] => HXDCEALR_no_1_fwd_complex [cytoplasm]. HXDCEALR_no_1_fwd_complex_formation, no gene assigned.
- PAS_chr2-1_0072_folding [endoplasmic reticulum membrane] => HXDCEALR_no_1_rvs_complex [cytoplasm]. HXDCEALR_no_1_rvs_complex_formation, no gene assigned.
- PAS_chr2-1_0072_folding [endoplasmic reticulum membrane] => DESAT18_2_no_1_fwd_complex [cytoplasm]. DESAT18_2_no_1_fwd_complex_formation, no gene assigned.
- PAS_chr2-1_0072_folding [endoplasmic reticulum membrane] => DESAT16_no_1_fwd_complex [cytoplasm]. DESAT16_no_1_fwd_complex_formation, no gene assigned.
- PAS_chr2-1_0072_folding [endoplasmic reticulum membrane] => DESAT18_no_1_fwd_complex [cytoplasm]. DESAT18_no_1_fwd_complex_formation, no gene assigned.
- PAS_chr2-1_0072_folding [endoplasmic reticulum membrane] => FCYTDESAT18_no_2_fwd_complex [cytoplasm]. FCYTDESAT18_no_2_fwd_complex_formation, no gene assigned.
- PAS_chr2-1_0089_peptide [cytoplasm] => PAS_chr2-1_0089_peptide [mitochondrion]. Importing PAS_chr2-1_0089 into m, no gene assigned.
- PAS_chr2-1_0089_subunit [mitochondrion] => PAS_chr2-1_0089_subunit [cytoplasm]. export PAS_chr2-1_0089 subunit from m, no gene assigned.
- PAS_chr2-1_0089_subunit [mitochondrion] => PAS_chr2-1_0089_subunit [cytoplasm]. export PAS_chr2-1_0089 subunit from m, no gene assigned.
- PAS_chr2-1_0090_peptide [cytoplasm] => PAS_chr2-1_0090_peptide [mitochondrion]. Importing PAS_chr2-1_0090 into m, no gene assigned.
- PAS_chr2-1_0090_subunit [mitochondrion] => PAS_chr2-1_0090_subunit [cytoplasm]. export PAS_chr2-1_0090 subunit from m, no gene assigned.
- PAS_chr2-1_0090_subunit [mitochondrion] => PAS_chr2-1_0090_subunit [cytoplasm]. export PAS_chr2-1_0090 subunit from m, no gene assigned.
- PAS_chr2-1_0100_peptide [cytoplasm] => PAS_chr2-1_0100_peptide [nucleus]. Importing PAS_chr2-1_0100 into n, no gene assigned.
- PAS_chr2-1_0100_subunit [nucleus] => PAS_chr2-1_0100_subunit [cytoplasm]. export PAS_chr2-1_0100 subunit from n, no gene assigned.
- PAS_chr2-1_0100_subunit [nucleus] => PAS_chr2-1_0100_subunit [cytoplasm]. export PAS_chr2-1_0100 subunit from n, no gene assigned.
- H2O [cytoplasm] + PAS_chr2-1_0103_translocate_3 [cytoplasm] => PAS_chr2-1_0103 [endoplasmic reticulum] + PAS_chr2-1_0103_sp [endoplasmic reticulum]. PAS_chr2-1_0103 Signal peptidase, no gene assigned.
- PAS_chr2-1_0103_sp [endoplasmic reticulum] => PAS_chr2-1_0103_sp [cytoplasm]. PAS_chr2-1_0103_export sp to cytosol, no gene assigned.
- 8 Ubiquitin_for_Transfer [cytoplasm] + PAS_chr2-1_0103_DSB_M9_misf_G5 [endoplasmic reticulum] => 8 Ubiquitin [cytoplasm] + PAS_chr2-1_0103_DSB_M9_misf_G6 [cytoplasm]. PAS_chr2-1_0103_DSB_M9_Survaliancecplx formation of misfoled protein_Yos9p_Hrd1p_Hrd3p, no gene assigned.
- PAS_chr2-1_0103_DSB_M9_misf_G6 [cytoplasm] => 2 N-Acetyl-D-glucosamine 1-phosphate [cytoplasm] + 7 D-Mannose [endoplasmic reticulum] + PAS_chr2-1_0103_misfolding [cytoplasm]. PAS chr2-1 0103 DSB M9 ERAD sec Dsk2p Rad23p Png1p Uba1p complex, no gene assigned.
- PAS_chr2-1_0103_DSB_M8_COP_coated [endoplasmic reticulum] => PAS_chr2-1_0103_DSB_M8_COP_coated [cytoplasm]. PAS_chr2-1_0103_DSB_M8_COPII_common_ERGLA_Sec12p_Sar1p_Sec23p_Sec24p_Erv29p COPII formation, no gene assigned.
- H2O [cytoplasm] + GTP [cytoplasm] + PAS_chr2-1_0103_DSB_M8_COP_coated [cytoplasm] => H+ [cytoplasm] + Phosphate [cytoplasm] + GDP [cytoplasm] + PAS_chr2-1_0103_DSB_M8 [Golgi]. PAS_chr2-1_0103_DSB_M8_COPII_common_ERGLA_Ypt1p_Uso1p_Bet3p_Bet5p_Trs20p_Trs23p_Trs31p_Trs33p COPII fusion, no gene assigned.
- H2O [cytoplasm] + GTP [cytoplasm] + PAS_chr2-1_0103_DSB_M8_GNG_G4_mature [Golgi] => H+ [cytoplasm] + Phosphate [cytoplasm] + GDP [cytoplasm] + PAS_chr2-1_0103_DSB_M8_GNG_G4_mature [cell envelope]. PAS chr2-1 0103 DSB M8 GNG G4 mature HDSVI Arf1p Pep12p Swa2p Chc1p Clc1p Apl4p Apl2p Apm1p Aps1p, no gene assigned.
- H2O [cytoplasm] + GTP [cytoplasm] + PAS_chr2-1_0103_DSB_M8_GNG_G4_mature [cell envelope] => H+ [cytoplasm] + Phosphate [cytoplasm] + GDP [cytoplasm] + PAS_chr2-1_0103_folding [extracellular]. PAS chr2-1 0103 DSB M8 GNG G4 mature HDSVII Vps1p Chc1p Clc1p, no gene assigned.
- PAS_chr2-1_0103_folding [extracellular] => ACP1e_no_1_fwd_complex [cytoplasm]. ACP1e_no_1_fwd_complex_formation, no gene assigned.
- PAS_chr2-1_0103_folding [extracellular] => THMDPe_no_1_fwd_complex [cytoplasm]. THMDPe_no_1_fwd_complex_formation, no gene assigned.
- PAS_chr2-1_0103_folding [extracellular] => THMPe_no_1_fwd_complex [cytoplasm]. THMPe_no_1_fwd_complex_formation, no gene assigned.
- PAS_chr2-1_0111_peptide [cytoplasm] => PAS_chr2-1_0111_peptide [mitochondrion]. Importing PAS_chr2-1_0111 into m, no gene assigned.
- PAS_chr2-1_0111_subunit [mitochondrion] => PAS_chr2-1_0111_subunit [cytoplasm]. export PAS_chr2-1_0111 subunit from m, no gene assigned.
- PAS_chr2-1_0111_subunit [mitochondrion] => PAS_chr2-1_0111_subunit [cytoplasm]. export PAS_chr2-1_0111 subunit from m, no gene assigned.
- PAS_chr2-1_0120_peptide [cytoplasm] => PAS_chr2-1_0120_peptide [mitochondrion]. Importing PAS_chr2-1_0120 into m, no gene assigned.
- PAS_chr2-1_0120_subunit [mitochondrion] => PAS_chr2-1_0120_subunit [cytoplasm]. export PAS_chr2-1_0120 subunit from m, no gene assigned.
- PAS_chr2-1_0120_subunit [mitochondrion] => PAS_chr2-1_0120_subunit [cytoplasm]. export PAS_chr2-1_0120 subunit from m, no gene assigned.
- PAS_chr2-1_0123_peptide [cytoplasm] => PAS_chr2-1_0123_peptide [mitochondrion]. Importing PAS_chr2-1_0123 into m, no gene assigned.
- PAS_chr2-1_0123_subunit [mitochondrion] => PAS_chr2-1_0123_subunit [cytoplasm]. export PAS_chr2-1_0123 subunit from m, no gene assigned.
- PAS_chr2-1_0123_subunit [mitochondrion] => PAS_chr2-1_0123_subunit [cytoplasm]. export PAS_chr2-1_0123 subunit from m, no gene assigned.
- PAS_chr2-1_0125_peptide [cytoplasm] => PAS_chr2-1_0125_peptide [nucleus]. Importing PAS_chr2-1_0125 into n, no gene assigned.
- PAS_chr2-1_0125_subunit [nucleus] => PAS_chr2-1_0125_subunit [cytoplasm]. export PAS_chr2-1_0125 subunit from n, no gene assigned.
- PAS_chr2-1_0125_subunit [nucleus] => PAS_chr2-1_0125_subunit [cytoplasm]. export PAS_chr2-1_0125 subunit from n, no gene assigned.
- 15 H2O [cytoplasm] + 15 ATP [cytoplasm] + PAS_chr2-1_0129_translocate_3 [cytoplasm] => 15 H+ [cytoplasm] + 15 Phosphate [cytoplasm] + 15 ADP [cytoplasm] + PAS_chr2-1_0129 [endoplasmic reticulum]. PAS_chr2-1_0129_Post_translation_PSTA_sec_BIP_NEFS_complex, no gene assigned.
- H2O [cytoplasm] + PAS_chr2-1_0129_translocate_3 [cytoplasm] => PAS_chr2-1_0129 [endoplasmic reticulum] + PAS_chr2-1_0129_sp [endoplasmic reticulum]. PAS_chr2-1_0129_Signal peptidase, no gene assigned.
- PAS_chr2-1_0129_sp [endoplasmic reticulum] => PAS_chr2-1_0129_sp [cytoplasm]. PAS_chr2-1_0129_export sp to cytosol, no gene assigned.
- 8 Ubiquitin_for_Transfer [cytoplasm] + PAS_chr2-1_0129_OG_M1_misf_G5 [endoplasmic reticulum] => 8 Ubiquitin [cytoplasm] + PAS_chr2-1_0129_OG_M1_misf_G6 [cytoplasm]. PAS_chr2-1_0129_OG_M1_Survaliancecplx formation of misfoled protein_Yos9p_Hrd1p_Hrd3p, no gene assigned.
- PAS_chr2-1_0129_OG_M1_misf_G6 [cytoplasm] => D-Mannose [endoplasmic reticulum] + PAS_chr2-1_0129_misfolding [cytoplasm]. PAS chr2-1 0129 OG M1 ERAD sec Dsk2p Rad23p Png1p Uba1p complex, no gene assigned.
- PAS_chr2-1_0129_OG_M1_COP_coated [endoplasmic reticulum] => PAS_chr2-1_0129_OG_M1_COP_coated [cytoplasm]. PAS_chr2-1_0129_OG_M1_COPII_common_ERGLA_Sec12p_Sar1p_Sec23p_Sec24p_Erv29p COPII formation, no gene assigned.
- H2O [cytoplasm] + GTP [cytoplasm] + PAS_chr2-1_0129_OG_M1_COP_coated [cytoplasm] => H+ [cytoplasm] + Phosphate [cytoplasm] + GDP [cytoplasm] + PAS_chr2-1_0129_OG_M1 [Golgi]. PAS_chr2-1_0129_OG_M1_COPII_common_ERGLA_Ypt1p_Uso1p_bug1p_Bet3p_Bet5p_Trs20p_Trs23p_Trs31p_Trs33p COPII fusion, no gene assigned.
- H2O [cytoplasm] + GTP [cytoplasm] + PAS_chr2-1_0129_OG_M1_GOG_G1_mature [Golgi] => H+ [cytoplasm] + Phosphate [cytoplasm] + GDP [cytoplasm] + PAS_chr2-1_0129_folding [cell envelope]. PAS chr2-1 0129 OG M1 GOG G1 mature LDSV Arf1p Sec3p Sec5p Sec6p Sec8p Sec10p Sec15p Exo70p Exo84p Sec4p Chc1p Clc1p, no gene assigned.
- PAS_chr2-1_0129_folding [cell envelope] => ABUTt2r_no_1_fwd_complex [cytoplasm]. ABUTt2r_no_1_fwd_complex_formation, no gene assigned.
- PAS_chr2-1_0129_folding [cell envelope] => ABUTt2r_no_1_rvs_complex [cytoplasm]. ABUTt2r_no_1_rvs_complex_formation, no gene assigned.
- PAS_chr2-1_0129_folding [cell envelope] => ALAt2r_no_3_fwd_complex [cytoplasm]. ALAt2r_no_3_fwd_complex_formation, no gene assigned.
- PAS_chr2-1_0129_folding [cell envelope] => ALAt2r_no_3_rvs_complex [cytoplasm]. ALAt2r_no_3_rvs_complex_formation, no gene assigned.
- PAS_chr2-1_0129_folding [cell envelope] => GLYt2r_no_3_fwd_complex [cytoplasm]. GLYt2r_no_3_fwd_complex_formation, no gene assigned.
- PAS_chr2-1_0129_folding [cell envelope] => GLYt2r_no_3_rvs_complex [cytoplasm]. GLYt2r_no_3_rvs_complex_formation, no gene assigned.
- PAS_chr2-1_0129_folding [cell envelope] => PROt2r_no_1_fwd_complex [cytoplasm]. PROt2r_no_1_fwd_complex_formation, no gene assigned.
- PAS_chr2-1_0129_folding [cell envelope] => PROt2r_no_1_rvs_complex [cytoplasm]. PROt2r_no_1_rvs_complex_formation, no gene assigned.
- 17 H2O [cytoplasm] + 17 ATP [cytoplasm] + PAS_chr2-1_0140_translocate_3 [cytoplasm] => 17 H+ [cytoplasm] + 17 Phosphate [cytoplasm] + 17 ADP [cytoplasm] + PAS_chr2-1_0140 [endoplasmic reticulum]. PAS_chr2-1_0140_Post_translation_PSTA_sec_BIP_NEFS_complex, no gene assigned.
- H2O [cytoplasm] + PAS_chr2-1_0140_translocate_3 [cytoplasm] => PAS_chr2-1_0140 [endoplasmic reticulum] + PAS_chr2-1_0140_sp [endoplasmic reticulum]. PAS_chr2-1_0140_Signal peptidase, no gene assigned.
- PAS_chr2-1_0140_sp [endoplasmic reticulum] => PAS_chr2-1_0140_sp [cytoplasm]. PAS_chr2-1_0140_export sp to cytosol, no gene assigned.
- 8 Ubiquitin_for_Transfer [cytoplasm] + PAS_chr2-1_0140_OG_M1_misf_G5 [endoplasmic reticulum] => 8 Ubiquitin [cytoplasm] + PAS_chr2-1_0140_OG_M1_misf_G6 [cytoplasm]. PAS chr2-1 0140 OG M1 ERADM sec Sbh1p Sss1p Ssh1p Cdc48p Ubx2p Ufd1p Npl4p complex, no gene assigned.
- PAS_chr2-1_0140_OG_M1_misf_G6 [cytoplasm] => D-Mannose [endoplasmic reticulum] + PAS_chr2-1_0140_misfolding [cytoplasm]. PAS chr2-1 0140 OG M1 ERAD sec Dsk2p Rad23p Png1p Uba1p complex, no gene assigned.
- PAS_chr2-1_0140_OG_M1_COP_coated [endoplasmic reticulum] => PAS_chr2-1_0140_OG_M1_COP_coated [cytoplasm]. PAS_chr2-1_0140_OG_M1_COPII_common_ERGLA_Sec12p_Sar1p_Sec23p_Sec24p_Erv29p COPII formation, no gene assigned.
- H2O [cytoplasm] + GTP [cytoplasm] + PAS_chr2-1_0140_OG_M1_COP_coated [cytoplasm] => H+ [cytoplasm] + Phosphate [cytoplasm] + GDP [cytoplasm] + PAS_chr2-1_0140_OG_M1 [Golgi]. PAS_chr2-1_0140_OG_M1_COPII_common_ERGLA_Ypt1p_Uso1p_bug1p_Bet3p_Bet5p_Trs20p_Trs23p_Trs31p_Trs33p COPII fusion, no gene assigned.
- 2 H2O [cytoplasm] + 2 GTP [cytoplasm] + PAS_chr2-1_0140_OG_M1_GOG_G1_mature [Golgi] => 2 H+ [cytoplasm] + 2 Phosphate [cytoplasm] + 2 GDP [cytoplasm] + PAS_chr2-1_0140_OG_M1_GOG_G1_mature_COPI_G1 [cytoplasm]. PAS chr2-1 0140 OG M1 GOG G1 mature GLER COPI formation Arf1p Gea2p Rer1p Erd2p Cop1p Sec26p Sec27p Sec21p Ret2p Sec28p Ret3p, no gene assigned.
- PAS_chr2-1_0140_OG_M1_GOG_G1_mature_COPI_G1 [cytoplasm] => PAS_chr2-1_0140_mature [endoplasmic reticulum]. PAS chr2-1 0140 OG M1 GOG G1 mature GLER COPI uncoating and fission Rer1p Ret2p Cop1p Sec27p Sec21p Bet1p, no gene assigned.
- PAS_chr2-1_0140_mature [endoplasmic reticulum] => PAS_chr2-1_0140_folding [endoplasmic reticulum membrane]. PAS_chr2-1_0140_OG_M1_GOG_G1_mature_GLER3_final demand, no gene assigned.
- PAS_chr2-1_0140_folding [endoplasmic reticulum membrane] => NTP1er_no_1_fwd_complex [cytoplasm]. NTP1er_no_1_fwd_complex_formation, no gene assigned.
- PAS_chr2-1_0140_folding [endoplasmic reticulum membrane] + PAS_chr1-1_0036_folding [cytoplasm] + PAS_chr1-1_0237_folding [endoplasmic reticulum] => sec_BIP_NEFS_complex [endoplasmic reticulum]. sec_BIP_NEFS_complex_formation, no gene assigned.
- PAS_chr2-1_0140_folding [endoplasmic reticulum membrane] => sec_acc_Kar2p_complex [endoplasmic reticulum]. sec_acc_Kar2p_complex_formation, no gene assigned.
- PAS_chr2-1_0146_peptide [cytoplasm] => PAS_chr2-1_0146_peptide [peroxisome]. Importing PAS_chr2-1_0146 into p, no gene assigned.
- PAS_chr2-1_0146_subunit [peroxisome] => PAS_chr2-1_0146_subunit [cytoplasm]. export PAS_chr2-1_0146 subunit from p, no gene assigned.
- PAS_chr2-1_0146_subunit [peroxisome] => PAS_chr2-1_0146_subunit [cytoplasm]. export PAS_chr2-1_0146 subunit from p, no gene assigned.
- PAS_chr2-1_0163_peptide [cytoplasm] => PAS_chr2-1_0163_peptide [nucleus]. Importing PAS_chr2-1_0163 into n, no gene assigned.
- PAS_chr2-1_0163_subunit [nucleus] => PAS_chr2-1_0163_subunit [cytoplasm]. export PAS_chr2-1_0163 subunit from n, no gene assigned.
- PAS_chr2-1_0163_subunit [nucleus] => PAS_chr2-1_0163_subunit [cytoplasm]. export PAS_chr2-1_0163 subunit from n, no gene assigned.
- PAS_chr2-1_0166_peptide [cytoplasm] => PAS_chr2-1_0166_peptide [mitochondrion]. Importing PAS_chr2-1_0166 into m, no gene assigned.
- PAS_chr2-1_0166_subunit [mitochondrion] => PAS_chr2-1_0166_subunit [cytoplasm]. export PAS_chr2-1_0166 subunit from m, no gene assigned.
- PAS_chr2-1_0166_subunit [mitochondrion] => PAS_chr2-1_0166_subunit [cytoplasm]. export PAS_chr2-1_0166 subunit from m, no gene assigned.
- PAS_chr2-1_0168_peptide [cytoplasm] => PAS_chr2-1_0168_peptide [mitochondrion]. Importing PAS_chr2-1_0168 into m, no gene assigned.
- PAS_chr2-1_0168_subunit [mitochondrion] => PAS_chr2-1_0168_subunit [cytoplasm]. export PAS_chr2-1_0168 subunit from m, no gene assigned.
- PAS_chr2-1_0168_subunit [mitochondrion] => PAS_chr2-1_0168_subunit [cytoplasm]. export PAS_chr2-1_0168 subunit from m, no gene assigned.
- PAS_chr2-1_0197_peptide [cytoplasm] => PAS_chr2-1_0197_peptide [mitochondrion]. Importing PAS_chr2-1_0197 into m, no gene assigned.
- PAS_chr2-1_0197_subunit [mitochondrion] => PAS_chr2-1_0197_subunit [cytoplasm]. export PAS_chr2-1_0197 subunit from m, no gene assigned.
- PAS_chr2-1_0197_subunit [mitochondrion] => PAS_chr2-1_0197_subunit [cytoplasm]. export PAS_chr2-1_0197 subunit from m, no gene assigned.
- 8 H2O [cytoplasm] + 8 ATP [cytoplasm] + PAS_chr2-1_0199_translocate_3 [cytoplasm] => 8 H+ [cytoplasm] + 8 Phosphate [cytoplasm] + 8 ADP [cytoplasm] + PAS_chr2-1_0199 [endoplasmic reticulum]. PAS_chr2-1_0199_Post_translation_PSTA_sec_BIP_NEFS_complex, no gene assigned.
- H2O [cytoplasm] + PAS_chr2-1_0199_translocate_3 [cytoplasm] => PAS_chr2-1_0199 [endoplasmic reticulum] + PAS_chr2-1_0199_sp [endoplasmic reticulum]. PAS_chr2-1_0199_Signal peptidase, no gene assigned.
- PAS_chr2-1_0199_sp [endoplasmic reticulum] => PAS_chr2-1_0199_sp [cytoplasm]. PAS_chr2-1_0199_export sp to cytosol, no gene assigned.
- 8 Ubiquitin_for_Transfer [cytoplasm] + PAS_chr2-1_0199_misf_G5 [endoplasmic reticulum] => 8 Ubiquitin [cytoplasm] + PAS_chr2-1_0199_misf_G6 [cytoplasm]. PAS_chr2-1_0199_ERADM_sec_Sbh1p_Sss1p_Ssh1p_Cdc48p_Ubx2p_Ufd1p_Npl4p_complex, no gene assigned.
- PAS_chr2-1_0199_COP_coated [endoplasmic reticulum] => PAS_chr2-1_0199_COP_coated [cytoplasm]. PAS_chr2-1_0199_COPII_common_ERGLA_Sec12p_Sar1p_Sec23p_Sec24p_Erv29p COPII formation, no gene assigned.
- H2O [cytoplasm] + GTP [cytoplasm] + PAS_chr2-1_0199_COP_coated [cytoplasm] => H+ [cytoplasm] + Phosphate [cytoplasm] + GDP [cytoplasm] + PAS_chr2-1_0199 [Golgi]. PAS_chr2-1_0199_COPII_common_ERGLA_Ypt1p_Uso1p_bug1p_Bet3p_Bet5p_Trs20p_Trs23p_Trs31p_Trs33p COPII fusion, no gene assigned.
- 2 H2O [cytoplasm] + 2 GTP [cytoplasm] + PAS_chr2-1_0199_mature [Golgi] => 2 H+ [cytoplasm] + 2 Phosphate [cytoplasm] + 2 GDP [cytoplasm] + PAS_chr2-1_0199_mature_COPI_G1 [cytoplasm]. PAS chr2-1 0199 mature GLER COPI formation Arf1p Gea2p Rer1p Erd2p Cop1p Sec26p Sec27p Sec21p Ret2p Sec28p Ret3p, no gene assigned.
- PAS_chr2-1_0199_mature_COPI_G1 [cytoplasm] => PAS_chr2-1_0199_mature [endoplasmic reticulum]. PAS chr2-1 0199 mature GLER COPI uncoating and fission Rer1p Ret2p Cop1p Sec27p Sec21p Bet1p, no gene assigned.
- PAS_chr2-1_0199_mature [endoplasmic reticulum] => PAS_chr2-1_0199_folding [endoplasmic reticulum membrane]. PAS_chr2-1_0199_mature_GLER3_final demand, no gene assigned.
- PAS_chr2-1_0199_folding [endoplasmic reticulum membrane] => FCYTB5R_no_2_fwd_complex [cytoplasm]. FCYTB5R_no_2_fwd_complex_formation, no gene assigned.
- 20 H2O [cytoplasm] + 20 ATP [cytoplasm] + PAS_chr2-1_0212_translocate_3 [cytoplasm] => 20 H+ [cytoplasm] + 20 Phosphate [cytoplasm] + 20 ADP [cytoplasm] + PAS_chr2-1_0212 [endoplasmic reticulum]. PAS_chr2-1_0212_Post_translation_PSTA_sec_BIP_NEFS_complex, no gene assigned.
- H2O [cytoplasm] + PAS_chr2-1_0212_translocate_3 [cytoplasm] => PAS_chr2-1_0212 [endoplasmic reticulum] + PAS_chr2-1_0212_sp [endoplasmic reticulum]. PAS_chr2-1_0212_Signal peptidase, no gene assigned.
- PAS_chr2-1_0212_sp [endoplasmic reticulum] => PAS_chr2-1_0212_sp [cytoplasm]. PAS_chr2-1_0212_export sp to cytosol, no gene assigned.
- 8 Ubiquitin_for_Transfer [cytoplasm] + PAS_chr2-1_0212_M9_misf_G5 [endoplasmic reticulum] => 8 Ubiquitin [cytoplasm] + PAS_chr2-1_0212_M9_misf_G6 [cytoplasm]. PAS chr2-1 0212 M9 ERADM sec Sbh1p Sss1p Ssh1p Cdc48p Ubx2p Ufd1p Npl4p complex, no gene assigned.
- PAS_chr2-1_0212_M9_misf_G6 [cytoplasm] => 6 N-Acetyl-D-glucosamine 1-phosphate [cytoplasm] + 21 D-Mannose [endoplasmic reticulum] + PAS_chr2-1_0212_misfolding [cytoplasm]. PAS chr2-1 0212 M9 ERAD sec Dsk2p Rad23p Png1p Uba1p complex, no gene assigned.
- PAS_chr2-1_0212_M8_COP_coated [endoplasmic reticulum] => PAS_chr2-1_0212_M8_COP_coated [cytoplasm]. PAS_chr2-1_0212_M8_COPII_common_ERGLA_Sec12p_Sar1p_Sec23p_Sec24p_Erv29p COPII formation, no gene assigned.
- H2O [cytoplasm] + GTP [cytoplasm] + PAS_chr2-1_0212_M8_COP_coated [cytoplasm] => H+ [cytoplasm] + Phosphate [cytoplasm] + GDP [cytoplasm] + PAS_chr2-1_0212_M8 [Golgi]. PAS_chr2-1_0212_M8_COPII_common_ERGLA_Ypt1p_Uso1p_bug1p_Bet3p_Bet5p_Trs20p_Trs23p_Trs31p_Trs33p COPII fusion, no gene assigned.